A KEGG organism pathway
Organism: Bos mutus (wild yak) (Eukaryotes > Animals > Mammals > Artiodactyla)
Derived from the reference map by orthology, which does not show that the pathway is active here.

Reaction sequence 1
1. UDP-N-acetyl-alpha-D-glucosamine => N-Acetyl-D-mannosamine. UDP-N-acetyl-alpha-D-glucosamine + H2O <=> N-Acetyl-D-mannosamine + UDP (R00414, EC 3.2.1.183). Catalysed by bifunctional UDP-N-acetylglucosamine 2-epimerase / N-acetylmannosamine kinase: GNE (102283832).
2. N-Acetyl-D-mannosamine => N-Acetyl-D-mannosamine 6-phosphate. ATP + N-Acetyl-D-mannosamine <=> ADP + N-Acetyl-D-mannosamine 6-phosphate (R02705, EC 2.7.1.60). Catalysed by bifunctional UDP-N-acetylglucosamine 2-epimerase / N-acetylmannosamine kinase: GNE.
3. N-Acetyl-D-mannosamine 6-phosphate => N-Acetylneuraminate 9-phosphate. N-Acetylneuraminate 9-phosphate + Orthophosphate <=> N-Acetyl-D-mannosamine 6-phosphate + Phosphoenolpyruvate + H2O (R04435, EC 2.5.1.56, 2.5.1.57). Catalysed by sialic acid synthase: NANS (102266035).
4. N-Acetylneuraminate 9-phosphate => N-Acetylneuraminate. N-Acetylneuraminate 9-phosphate + H2O <=> N-Acetylneuraminate + Orthophosphate (R01805, EC 3.1.3.29). Catalysed by N-acylneuraminate-9-phosphatase: NANP (102265207).
5. N-Acetylneuraminate <=> CMP-N-acetylneuraminate. CTP + N-Acetylneuraminate <=> Diphosphate + CMP-N-acetylneuraminate (R01117, EC 2.7.7.43). Catalysed by N-acylneuraminate/3-deoxy-D-glycero-D-galacto-nononate cytidylyltransferase: CMAS (102265983).
6. CMP-N-acetylneuraminate <=> CMP-N-glycoloylneuraminate. CMP-N-acetylneuraminate + 2 Ferrocytochrome b5 + Oxygen + 2 H+ <=> CMP-N-glycoloylneuraminate + 2 Ferricytochrome b5 + H2O (R01115, EC 1.14.18.2). Catalysed by CMP-N-acetylneuraminate monooxygenase: 102272785.

Reaction sequence 2
1. D-Fructose 6-phosphate => D-Glucosamine 6-phosphate. L-Glutamine + D-Fructose 6-phosphate <=> L-Glutamate + D-Glucosamine 6-phosphate (R00768, EC 2.6.1.16). Catalysed by glutamine---fructose-6-phosphate transaminase (isomerizing): GFPT2 (102266679), GFPT1 (102282257).
2. D-Glucosamine 6-phosphate => N-Acetyl-D-glucosamine 6-phosphate. Acetyl-CoA + D-Glucosamine 6-phosphate <=> CoA + N-Acetyl-D-glucosamine 6-phosphate (R02058, EC 2.3.1.4). Catalysed by glucosamine-phosphate N-acetyltransferase: GNPNAT1 (102284988).
3. N-Acetyl-D-glucosamine 6-phosphate <=> N-Acetyl-alpha-D-glucosamine 1-phosphate (R08193, EC 5.4.2.3). Catalysed by phosphoacetylglucosamine mutase: PGM3 (102288118).
4. N-Acetyl-alpha-D-glucosamine 1-phosphate => UDP-N-acetyl-alpha-D-glucosamine. UTP + N-Acetyl-alpha-D-glucosamine 1-phosphate <=> Diphosphate + UDP-N-acetyl-alpha-D-glucosamine (R00416, EC 2.7.7.23). Catalysed by UDP-N-acetylglucosamine/UDP-N-acetylgalactosamine diphosphorylase: UAP1 (102265390), UAP1L1 (102278095), UAP1L1 (102279063).

Reaction sequence 3
1. alpha-D-Glucose => alpha-D-Glucose 6-phosphate. ATP + alpha-D-Glucose <=> ADP + alpha-D-Glucose 6-phosphate (R01786, EC 2.7.1.1, 2.7.1.2). Catalysed by hexokinase: HKDC1 (102268099), HK1 (102270322), HK2 (102274810), HK3 (102275095); glucokinase: GCK (102277785).
2. alpha-D-Glucose 6-phosphate => D-Glucose 1-phosphate. D-Glucose 1-phosphate <=> alpha-D-Glucose 6-phosphate (R00959, EC 5.4.2.2). Catalysed by phosphoglucomutase: PGM1 (102275907); phosphoglucomutase / phosphopentomutase: PGM2 (102280136).
3. D-Glucose 1-phosphate => UDP-glucose. UTP + D-Glucose 1-phosphate <=> Diphosphate + UDP-glucose (R00289, EC 2.7.7.9). Catalysed by UTP--glucose-1-phosphate uridylyltransferase: UGP2 (102269930).

Reaction sequence 4
1. D-Mannose => D-Mannose 6-phosphate. ATP + D-Mannose <=> ADP + D-Mannose 6-phosphate (R01326, EC 2.7.1.1). Catalysed by hexokinase: HKDC1, HK1, HK2, HK3.
2. D-Mannose 6-phosphate <=> D-Mannose 1-phosphate (R01818, EC 5.4.2.8). Catalysed by phosphomannomutase: PMM2 (102264421), PMM1 (102276053), 138986200.
3. D-Mannose 1-phosphate => GDP-mannose. GTP + D-Mannose 1-phosphate <=> Diphosphate + GDP-mannose (R00885, EC 2.7.7.13). Catalysed by mannose-1-phosphate guanylyltransferase: GMPPB (102269900), GMPPA (102283354).

Reaction sequence 5
1. alpha-D-Galactose => alpha-D-Galactose 1-phosphate. ATP + alpha-D-Galactose <=> ADP + alpha-D-Galactose 1-phosphate (R01092, EC 2.7.1.6). Catalysed by galactokinase: GALK1 (102265003).
2. alpha-D-Galactose 1-phosphate => UDP-alpha-D-galactose. UDP-glucose + alpha-D-Galactose 1-phosphate <=> D-Glucose 1-phosphate + UDP-alpha-D-galactose (R00955, EC 2.7.7.12). Catalysed by UDPglucose--hexose-1-phosphate uridylyltransferase: GALT (102277425).

Reaction sequence 6
1. GDP-mannose => GDP-4-dehydro-6-deoxy-D-mannose. GDP-mannose <=> GDP-4-dehydro-6-deoxy-D-mannose + H2O (R00888, EC 4.2.1.47). Catalysed by GDPmannose 4,6-dehydratase: GMDS (102288149).
2. GDP-4-dehydro-6-deoxy-D-mannose => GDP-L-fucose. GDP-L-fucose + NADP+ <=> GDP-4-dehydro-6-deoxy-D-mannose + NADPH + H+ (R05692, EC 1.1.1.271). Catalysed by GDP-L-fucose synthase: GFUS (102285302).

Reaction sequence 7
1. L-Fucose => L-Fucose 1-phosphate. ATP + L-Fucose <=> ADP + L-Fucose 1-phosphate (R03161, EC 2.7.1.52). Catalysed by fucokinase: FCSK (102267499).
2. L-Fucose 1-phosphate => GDP-L-fucose. GTP + L-Fucose 1-phosphate <=> Diphosphate + GDP-L-fucose (R01951, EC 2.7.7.30). Catalysed by fucose-1-phosphate guanylyltransferase: FPGT (102287603).

Reaction sequence 8 (genes listed for only part of it)
1. UDP-glucose => UDP-glucuronate. UDP-glucose + H2O + 2 NAD+ <=> UDP-glucuronate + 2 NADH + 2 H+ (R00286, EC 1.1.1.22). Catalysed by UDPglucose 6-dehydrogenase: UGDH (102285070).
2. UDP-glucuronate => UDP-D-xylose. UDP-glucuronate <=> UDP-D-xylose + CO2 (R01384, EC 4.1.1.35). Catalysed by UDP-glucuronate decarboxylase: UXS1 (102286544).
3. UDP-D-xylose <=> UDP-L-arabinose. Reaction R01473. No gene is listed for this step.

Further reactions
dTDP-glucose => dTDP-4-oxo-6-deoxy-D-glucose. dTDP-glucose <=> dTDP-4-oxo-6-deoxy-D-glucose + H2O (R06513, EC 4.2.1.46). Catalysed by dTDP-glucose 4,6-dehydratase: TGDS (102284474).
D-Fructose 6-phosphate <=> D-Mannose 6-phosphate. D-Mannose 6-phosphate <=> D-Fructose 6-phosphate (R00772, EC 5.3.1.8). Catalysed by mannose-6-phosphate isomerase: MPI (102279311).
N-Acetyl-alpha-D-galactosamine 1-phosphate => UDP-N-acetyl-D-galactosamine. UTP + N-Acetyl-alpha-D-galactosamine 1-phosphate <=> Diphosphate + UDP-N-acetyl-D-galactosamine (R10183, EC 2.7.7.83). Catalysed by UDP-N-acetylglucosamine/UDP-N-acetylgalactosamine diphosphorylase: UAP1, UAP1L1.
D-Mannose 6-phosphate => 3-Deoxy-D-glycero-D-galacto-non-2-ulopyranosonate 9-phosphate. Phosphoenolpyruvate + D-Mannose 6-phosphate + H2O <=> 3-Deoxy-D-glycero-D-galacto-non-2-ulopyranosonate 9-phosphate + Orthophosphate (R11439, EC 2.5.1.132). Catalysed by sialic acid synthase: NANS.
3-Deoxy-D-glycero-D-galacto-non-2-ulopyranosonate => CMP-3-deoxy-D-glycero-D-galacto-non-2-ulopyranosonate. CTP + 3-Deoxy-D-glycero-D-galacto-non-2-ulopyranosonate <=> Diphosphate + CMP-3-deoxy-D-glycero-D-galacto-non-2-ulopyranosonate (R11441, EC 2.7.7.92). Catalysed by N-acylneuraminate/3-deoxy-D-glycero-D-galacto-nononate cytidylyltransferase: CMAS.
myo-Inositol => D-Glucuronate. myo-Inositol + Oxygen <=> D-Glucuronate + H2O (R01184, EC 1.13.99.1). Catalysed by inositol oxygenase: MIOX (102271555).
N-Acetyl-D-glucosamine => N-Acetyl-D-glucosamine 6-phosphate. ATP + N-Acetyl-D-glucosamine <=> ADP + N-Acetyl-D-glucosamine 6-phosphate (R01201, EC 2.7.1.59). Catalysed by N-acetylglucosamine kinase: NAGK (102273595).
UDP-glucose <=> UDP-alpha-D-galactose (R00291, EC 5.1.3.2). Catalysed by UDP-glucose 4-epimerase: GALE (102283715).
alpha-D-Glucose 6-phosphate <=> D-Fructose 6-phosphate (R13199, EC 5.3.1.9). Catalysed by glucose-6-phosphate isomerase: GPI (102278570).
D-Fructose => D-Fructose 6-phosphate. ATP + D-Fructose <=> ADP + D-Fructose 6-phosphate (R00760, EC 2.7.1.1). Catalysed by hexokinase: HKDC1, HK1, HK2, HK3.
D-Glucosamine => D-Glucosamine 6-phosphate. ATP + D-Glucosamine <=> ADP + D-Glucosamine 6-phosphate (R01961, EC 2.7.1.1). Catalysed by hexokinase: HKDC1, HK1, HK2, HK3.
N-Acetyl-D-galactosamine => N-Acetyl-alpha-D-galactosamine 1-phosphate. N-Acetyl-D-galactosamine + ATP <=> N-Acetyl-alpha-D-galactosamine 1-phosphate + ADP (R08967, EC 2.7.1.157). Catalysed by N-acetylgalactosamine kinase: GALK2 (102285422).

This pathway is Biosynthesis of nucleotide sugars - Bos mutus (wild yak).
KEGG pathway bom01250
Class: Pathway map

Modules complete in this genome
UDP-Glc biosynthesis, Glc => UDP-Glc (M00549)
UDP-Gal biosynthesis, Gal => UDP-Gal (M00554)
UDP-GlcNAc biosynthesis, eukaryotes, Fru-6P => UDP-GlcNAc (M00892)
CMP-Neu5Ac/Neu5Gc biosynthesis, animals, UDP-GlcNAc => CMP-Neu5Ac => CMP-Neu5Gc (M00955)
GDP-L-Fuc biosynthesis, GDP-Man => GDP-L-Fuc (M01016)
UDP-GlcNAc biosynthesis, GlcNAc => UDP-GlcNAc (M01003)
GDP-Man biosynthesis, Man => GDP-Man (M01015)
GDP-L-Fuc biosynthesis, L-Fuc => GDP-L-Fuc (M01001)
GDP-Man biosynthesis, Fru-6P => GDP-Man (M01000)
